AGORA2 Enterococcus faecalis UAA907: Drug metabolism
Organism: Enterococcus faecalis UAA907
6 reactions and 7 genes.

1. Alkaline Phosphatase (Fostamatinib) (ALKP_R788)
   O2 + R788 (Fostamatinib) → CO2 + H+ + phosphate + R406  (cytosol)
   Genes: 1157376.3.2478.peg

2. Chloramphenicol Microbiota nitroreduction (CAP_NR)
   Chloramphenicol + H+ + NADPH ⇌ H2O + NADP+ + Nitrosochloramphenicol  (cytosol)
   Genes: 1157376.3.357.peg

3. Clonazepam Microbiota nitroreduction (CZP_NR)
   Clonazepam + 3 H+ + 3 NADPH ⇌ 7-Aminoclonazepam + 2 H2O + 3 NADP+  (cytosol)
   Genes: 1157376.3.357.peg

4. Cytidine Deaminase (Gemcitabine) (DFDCYTDD)
   Gemcitabine + H2O + H+ → 2,2-Difluorodeoxyuridine + Ammonium  (cytosol)
   Genes: 1157376.3.192.peg

5. Cytosine Deaminase (5-Fluorocytosine) (FCSND)
   5-Fluorocytosine + H2O + H+ → 5-Fluorouracil + Ammonium  (cytosol)
   Genes: 1157376.3.333.peg or 1157376.3.345.peg or 1157376.3.983.peg or 1157376.3.984.peg

6. Nitrazepam Microbiota nitroreduction (NZP_NR)
   3 H+ + 3 NADPH + Nitrazepam, Benzalin, Neozepam ⇌ 7-Amino Nitrozepam + 2 H2O + 3 NADP+  (cytosol)
   Genes: 1157376.3.357.peg

Genes: 1157376.3.2478.peg, 1157376.3.357.peg, 1157376.3.192.peg, 1157376.3.333.peg, 1157376.3.345.peg, 1157376.3.983.peg, 1157376.3.984.peg